One subsystem of Chlamydomonas_reinhardtii_SEED_model (FarukEfe/McMasterU-iGEM-2025-Modelling), a genome-scale metabolic model of Chlamydomonas reinhardtii: 5 reactions and 4 genes.
The model file names no subsystems; reactions are grouped by the subsystem or pathway that their identifiers have in BiGG, VMH, KEGG or MetaCyc, so a group may be only a fragment of its pathway.

reaction | equation | compartment | EC | gene rule | PMID
LL-2,6-Diaminoheptanedioate 2-epimerase | LL-2,6-Diaminopimelate ⇌ meso-2,6-Diaminopimelate | stroma_0 | 5.1.1.7 | Cre05.g237400.t1.2 | -
meso 2 6 diaminoheptanedioate carboxy lyase L lysine forming d0 | H+ + meso-2,6-Diaminopimelate → CO2 + L-Lysine | stroma_0 | 4.1.1.20 | Cre01.g050100.t1.2 | -
LL-2,6-diaminoheptanedioate:2-oxoglutarate aminotransferase | 2-Oxoglutarate + LL-2,6-Diaminopimelate ⇌ H2O + L-Glutamate + H+ + tetrahydrodipicolinate | stroma_0 | 2.6.1.83 | Cre17.g734200.t1.2 | -
2,3,4,5-Tetrahydrodipicolinate:NAD+ oxidoreductase | NAD + tetrahydrodipicolinate ⇌ NADH + H+ + Dihydrodipicolinate | stroma_0 | 1.3.1.26 | Cre14.g627850.t1.2 | -
2,3,4,5-Tetrahydrodipicolinate:NADP+ oxidoreductase | NADP + tetrahydrodipicolinate ⇌ NADPH + H+ + Dihydrodipicolinate | stroma_0 | 1.3.1.26 | Cre14.g627850.t1.2 | -

Subsystem: Lysine biosynthesis